One subsystem of GCA_000018045.1 (dienerlab/2026_strain_course), a genome-scale metabolic model of an organism or community that the file does not name: 13 reactions and 12 genes.

- Acetyl-CoA + carboxybiotin => Malonyl-CoA + BIOT in the cytosol. Acetyl-CoA carbon-dioxide ligase (EC 2.1.3.15), encoded by CP000822_1_2642 and CP000822_1_388.
- Malonyl-CoA + ACP => CoA + Malonyl-acyl-carrierprotein- in the cytosol. Malonyl-CoA:[acyl-carrier-protein] S-malonyltransferase (EC 2.3.1.39), encoded by CP000822_1_1631 or CP000822_1_2785 or CP000822_1_983.
- H+ + Octanoyl-ACP + Malonyl-acyl-carrierprotein- => CO2 + 3-oxodecanoyl-acp + ACP in the cytosol. Octanoyl-[acyl-carrier protein]:malonyl-[acyl-carrier-protein] C-acyltransferase (decarboxylating) (EC 2.3.1.179, 2.3.1.41), encoded by CP000822_1_1628 or CP000822_1_1632 or CP000822_1_2785 or CP000822_1_380 or CP000822_1_4089 or CP000822_1_720 or CP000822_1_983.
- Acetyl-CoA + ACP <=> CoA + Acetyl-ACP in the cytosol. acetyl-CoA:[acyl-carrier-protein] S-acetyltransferase (EC 2.3.1.180), encoded by CP000822_1_1632 or CP000822_1_2785 or CP000822_1_983.
- H+ + Malonyl-acyl-carrierprotein- + Acetyl-ACP => CO2 + Acetoacetyl-ACP + ACP in the cytosol. Acyl-[acyl-carrier-protein]:malonyl-[acyl-carrier-protein] C-acyltransferase (decarboxylating) (EC 2.3.1.179, 2.3.1.41), encoded by CP000822_1_1628 or CP000822_1_1632 or CP000822_1_2785 or CP000822_1_380 or CP000822_1_4089 or CP000822_1_720 or CP000822_1_983.
- H+ + Myristoyl-ACP + Malonyl-acyl-carrierprotein- => CO2 + 3-oxohexadecanoyl-acp + ACP in the cytosol. Tetradecanoyl-[acyl-carrier protein]:malonyl-[acyl-carrier-protein] C-acyltransferase (decarboxylating) (EC 2.3.1.179, 2.3.1.41), encoded by CP000822_1_1628 or CP000822_1_1632 or CP000822_1_2785 or CP000822_1_380 or CP000822_1_4089 or CP000822_1_720 or CP000822_1_983.
- H+ + Dodecanoyl-ACP + Malonyl-acyl-carrierprotein- => CO2 + 3-oxotetradecanoyl-acp + ACP in the cytosol. dodecanoyl-[acyl-carrier-protein]:malonyl-[acyl-carrier-protein] C-acyltransferase (decarboxylating) (EC 2.3.1.179, 2.3.1.41), encoded by CP000822_1_1628 or CP000822_1_1632 or CP000822_1_2785 or CP000822_1_380 or CP000822_1_4089 or CP000822_1_720 or CP000822_1_983.
- H+ + Butyryl-ACP + Malonyl-acyl-carrierprotein- => CO2 + 3-Oxohexanoyl-[acp] + ACP in the cytosol. butyryl-[acyl-carrier protein]:malonyl-[acyl-carrier-protein] C-acyltransferase (decarboxylating) (EC 2.3.1.179, 2.3.1.41), encoded by CP000822_1_1628 or CP000822_1_1632 or CP000822_1_2785 or CP000822_1_380 or CP000822_1_4089 or CP000822_1_720 or CP000822_1_983.
- H+ + Decanoyl-ACP + Malonyl-acyl-carrierprotein- => CO2 + 3-oxododecanoyl-acp + ACP in the cytosol. Decanoyl-[acyl-carrier protein]:malonyl-[acyl-carrier-protein] C-acyltransferase (decarboxylating) (EC 2.3.1.179, 2.3.1.41), encoded by CP000822_1_1628 or CP000822_1_1632 or CP000822_1_2785 or CP000822_1_380 or CP000822_1_4089 or CP000822_1_720 or CP000822_1_983.
- H+ + Hexanoyl-ACP + Malonyl-acyl-carrierprotein- => CO2 + 3-oxooctanoyl-acp + ACP in the cytosol. hexanoyl-[acyl-carrier protein]:malonyl-[acyl-carrier-protein] C-acyltransferase (decarboxylating) (EC 2.3.1.179, 2.3.1.41), encoded by CP000822_1_1628 or CP000822_1_1632 or CP000822_1_2785 or CP000822_1_380 or CP000822_1_4089 or CP000822_1_720 or CP000822_1_983.
- H+ + Acetyl-CoA + Malonyl-acyl-carrierprotein- => CO2 + CoA + Acetoacetyl-ACP in the cytosol. beta-ketoacyl-ACP synthase (2) (EC 2.3.1.180), encoded by CP000822_1_1632.
- Acetyl-CoA + Carboxybiotin-carboxyl-carrier protein => Malonyl-CoA + Holo-[carboxylase] in the cytosol. Acetyl-CoA:carbon-dioxide ligase (ADP-forming) (EC 2.1.3.15), encoded by CP000822_1_2642 and CP000822_1_388.
- Acetyl-CoA + dTDP-4-amino-4,6-dideoxy-D-galactose => H+ + CoA + dTDP-4-acetamido-4,6-dideoxy-D-galactose in the cytosol. dTDP-4-amino-4,6-dideoxy-D-glucose acetyltransferase (EC 2.3.1.39), encoded by CP000822_1_110 or CP000822_1_1631 or CP000822_1_3423.

Genes: CP000822_1_2642, CP000822_1_388, CP000822_1_1628, CP000822_1_1632, CP000822_1_2785, CP000822_1_380, CP000822_1_4089, CP000822_1_720, CP000822_1_983, CP000822_1_1631, CP000822_1_110, CP000822_1_3423

Subsystem: fatty acid biosynthesis initiation I